L_lactis_3A (DriesClose/Validation-PaRMMoSaHN): diacylglycerol and triacylglycerol biosynthesis
Organism: an organism or community that the file does not name
17 reactions and 1 gene.

1. Acyl-CoA:2-acyl-sn-glycerol-3-phosphate O-acyltransferase (rxn06141_c0), EC 2.3.1.51
   Acyl-CoA + 2-Acyl-sn-glycerol 3-phosphate => H+ + CoA + 1,2-diacyl-sn-glycerol 3-phosphate  (cytosol)
   Genes: EABAIN_00450

2. 1-tetradecanoyl-sn-glycerol 3-phosphate O-acyltransferase (n-C12:0) (rxn08083_c0), EC 2.3.1.51
   H+ + Dodecanoyl-ACP + 1-dodecanoyl-sn-glycerol 3-phosphate => ACP + 1,2-didodecanoyl-sn-glycerol 3-phosphate  (cytosol)
   Genes: EABAIN_00450

3. 1-tetradecanoyl-sn-glycerol 3-phosphate O-acyltransferase (n-C14:0) (rxn08084_c0), EC 2.3.1.51
   H+ + Myristoyl-ACP + 1-tetradecanoyl-sn-glycerol 3-phosphate <=> ACP + 1,2-ditetradecanoyl-sn-glycerol 3-phosphate  (cytosol)
   Genes: EABAIN_00450

4. 1-tetradec-7-enoyl-sn-glycerol 3-phosphate O-acyltransferase (n-C14:1) (rxn08085_c0), EC 2.3.1.51
   Tetradecenoyl-ACP + 1-tetradec-7-enoyl-sn-glycerol 3-phosphate => ACP + 1,2-ditetradec-7-enoyl-sn-glycerol 3-phosphate  (cytosol)
   Genes: EABAIN_00450

5. 1-hexadecanoyl-sn-glycerol 3-phosphate O-acyltransferase (n-C16:0) (rxn08086_c0), EC 2.3.1.51
   Palmitoyl-ACP + 1-hexadecanoyl-sn-glycerol 3-phosphate => ACP + 1,2-dihexadecanoyl-sn-glycerol 3-phosphate  (cytosol)
   Genes: EABAIN_00450

6. 1-hexadec-7-enoyl-sn-glycerol 3-phosphate O-acyltransferase (n-C16:1) (rxn08087_c0), EC 2.3.1.51
   Hexadecenoyl-ACP + 1-hexadec-9-enoyl-sn-glycerol 3-phosphate => ACP + 1,2-dihexadec-9-enoyl-sn-glycerol 3-phosphate  (cytosol)
   Genes: EABAIN_00450

7. 1-octadecanoyl-sn-glycerol 3-phosphate O-acyltransferase (n-C18:0) (rxn08088_c0), EC 2.3.1.51
   H+ + Octadecanoyl-ACP + 1-octadecanoyl-sn-glycerol 3-phosphate => ACP + 1,2-dioctadecanoyl-sn-glycerol 3-phosphate  (cytosol)
   Genes: EABAIN_00450

8. 1-octadec-7-enoyl-sn-glycerol 3-phosphate O-acyltransferase (n-C18:1) (rxn08089_c0), EC 2.3.1.51
   Octadecenoyl-ACP + 1-octadec-11-enoyl-sn-glycerol 3-phosphate => ACP + 1,2-dioctadec-11-enoyl-sn-glycerol 3-phosphate  (cytosol)
   Genes: EABAIN_00450

9. palmitoyl-1-acylglycerol-3-phosphate O-acyltransferase (rxn10211_c0), EC 2.3.1.51
   Palmitoyl-CoA + 1-hexadecanoyl-sn-glycerol 3-phosphate => CoA + 1,2-dihexadecanoyl-sn-glycerol 3-phosphate  (cytosol)
   Genes: EABAIN_00450

10. myristoyl-1-acylglycerol-3-phosphate O-acyltransferase (rxn10212_c0), EC 2.3.1.51
   H+ + Myristoyl-CoA + 1-tetradecanoyl-sn-glycerol 3-phosphate => CoA + 1,2-ditetradecanoyl-sn-glycerol 3-phosphate  (cytosol)
   Genes: EABAIN_00450

11. stearoyl-1-acylglycerol-3-phosphate O-acyltransferase (rxn10213_c0), EC 2.3.1.51
   H+ + strcoa + 1-octadecanoyl-sn-glycerol 3-phosphate => CoA + 1,2-dioctadecanoyl-sn-glycerol 3-phosphate  (cytosol)
   Genes: EABAIN_00450

12. isoheptadecanoyl-1-acylglycerol-3-phosphate O-acyltransferase (rxn10214_c0), EC 2.3.1.51
   fa11coa + 1-isoheptadecanoyl-sn-glycerol 3-phosphate => H+ + CoA + 1,2-diisoheptadecanoyl-sn-glycerol 3-phosphate  (cytosol)
   Genes: EABAIN_00450

13. anteisoheptadecanoyl-1-acylglycerol-3-phosphate O-acyltransferase (rxn10215_c0), EC 2.3.1.51
   fa12coa + 1-anteisoheptadecanoyl-sn-glycerol 3-phosphate => H+ + CoA + 1,2-dianteisoheptadecanoyl-sn-glycerol 3-phosphate  (cytosol)
   Genes: EABAIN_00450

14. isotetradecanoyl-1-acylglycerol-3-phosphate O-acyltransferase (rxn10216_c0), EC 2.3.1.51
   fa1coa + 1-isotetradecanoyl-sn-glycerol 3-phosphate => H+ + CoA + 1,2-diisotetradecanoyl-sn-glycerol 3-phosphate  (cytosol)
   Genes: EABAIN_00450

15. isopentadecanoyl-1-acylglycerol-3-phosphate O-acyltransferase (rxn10217_c0), EC 2.3.1.51
   fa3coa + 1-isopentadecanoyl-sn-glycerol 3-phosphate => H+ + CoA + 1,2-diisopentadecanoyl-sn-glycerol 3-phosphate  (cytosol)
   Genes: EABAIN_00450

16. anteisopentadecanoyl-1-acylglycerol-3-phosphate O-acyltransferase (rxn10218_c0), EC 2.3.1.51
   fa4coa + 1-anteisopentadecanoyl-sn-glycerol 3-phosphate => H+ + CoA + 1,2-dianteisopentadecanoyl-sn-glycerol 3-phosphate  (cytosol)
   Genes: EABAIN_00450

17. isohexadecanoyl-1-acylglycerol-3-phosphate O-acyltransferase (rxn10219_c0), EC 2.3.1.51
   fa6coa + 1-isohexadecanoyl-sn-glycerol 3-phosphate => H+ + CoA + 1,2-diisohexadecanoyl-sn-glycerol 3-phosphate  (cytosol)
   Genes: EABAIN_00450